Pathway: Tryptophan metabolism - Burkholderia mallei FMH 23344
KEGG pathway bmaf00380
Organism: Burkholderia mallei FMH 23344 (Prokaryotes > Bacteria > Betaproteobacteria > Burkholderia)
Genes are placed on KEGG's reference pathway by orthology. The organism may not use every step.
Class: Metabolism > Amino acid metabolism

## Reactions
- L-Tryptophan => L-Formylkynurenine. L-Tryptophan + Oxygen <=> L-Formylkynurenine (R00678, EC 1.13.11.11). Catalysed by tryptophan 2,3-dioxygenase: kynA (DM51_145).
- L-Formylkynurenine => L-Kynurenine. L-Formylkynurenine + H2O <=> Formate + L-Kynurenine (R01959, EC 3.5.1.9). Catalysed by arylformamidase: DM51_611; arylformamidase: kynB (DM51_147).
- 3-Hydroxy-L-kynurenine => 3-Hydroxyanthranilate. 3-Hydroxy-L-kynurenine + H2O <=> 3-Hydroxyanthranilate + L-Alanine (R02668, EC 3.7.1.3). Catalysed by kynureninase: kynU (DM51_146).
- 3-Hydroxyanthranilate => Cinnavalininate. 2 3-Hydroxyanthranilate + 4 Oxygen <=> Cinnavalininate + 2 Superoxide + 2 Hydrogen peroxide + 2 H+ (R02670, EC 1.11.1.21, 1.11.1.6). Catalysed by catalase: DM51_4886; catalase-peroxidase: katG (DM51_2032).
- Indole-3-acetaldehyde => Indole-3-acetate. Indole-3-acetaldehyde + NAD+ + H2O <=> Indole-3-acetate + NADH + H+ (R02678, EC 1.2.1.3). Catalysed by aldehyde dehydrogenase (NAD+): DM51_1025, DM51_505.
- (Indol-3-yl)acetamide => Indole-3-acetate. (Indol-3-yl)acetamide + H2O <=> Indole-3-acetate + Ammonia (R03096, EC 3.5.1.4, 3.5.1.-). Catalysed by amidase: DM51_3728, DM51_1540, DM51_4974, DM51_2456; indoleacetamide hydrolase: mdlY (DM51_4095).
- L-Formylkynurenine => Formylanthranilate. L-Formylkynurenine + H2O <=> Formylanthranilate + L-Alanine (R03936, EC 3.7.1.3). Catalysed by kynureninase: kynU.
- Formylanthranilate => Anthranilate. Formylanthranilate + H2O <=> Formate + Anthranilate (R00988, EC 3.5.1.9). Catalysed by arylformamidase: DM51_611; arylformamidase: kynB.
- L-Kynurenine => Anthranilate. L-Kynurenine + H2O <=> Anthranilate + L-Alanine (R00987, EC 3.7.1.3). Catalysed by kynureninase: kynU.
- 2-Oxoadipate => Glutaryl-CoA. 2-Oxoadipate + CoA + NAD+ <=> Glutaryl-CoA + CO2 + NADH + H+ (R01933, EC 1.2.1.-). Catalysed by dihydrolipoyl dehydrogenase: lpdA (DM51_790), lpdA (DM51_1408), lpdA (DM51_3685); 2-oxoglutarate dehydrogenase E2 component (dihydrolipoamide succinyltransferase): sucB (DM51_791).
- Glutaryl-CoA => Crotonoyl-CoA. Glutaryl-CoA + Electron-transferring flavoprotein <=> Crotonoyl-CoA + Reduced electron-transferring flavoprotein + CO2 (R02488, EC 1.3.8.6). Catalysed by glutaryl-CoA dehydrogenase: DM51_1722.
- Crotonoyl-CoA => (S)-3-Hydroxybutanoyl-CoA. (S)-3-Hydroxybutanoyl-CoA <=> Crotonoyl-CoA + H2O (R03026, EC 4.2.1.17). Catalysed by enoyl-CoA hydratase: DM51_4266.
- Acetoacetyl-CoA => Acetyl-CoA. 2 Acetyl-CoA <=> CoA + Acetoacetyl-CoA (R00238, EC 2.3.1.9). Catalysed by acetyl-CoA C-acetyltransferase: DM51_1036, DM51_3077, DM51_1041, DM51_1147.
- 5-Hydroxy-N-formylkynurenine => 5-Hydroxykynurenine. 5-Hydroxy-N-formylkynurenine + H2O <=> 5-Hydroxykynurenine + Formate (R04911, EC 3.5.1.9). Catalysed by arylformamidase: DM51_611; arylformamidase: kynB.
- 5-Hydroxyindoleacetaldehyde => 5-Hydroxyindoleacetate. 5-Hydroxyindoleacetaldehyde + NAD+ + H2O <=> 5-Hydroxyindoleacetate + H+ + NADH (R04903, EC 1.2.1.3). Catalysed by aldehyde dehydrogenase (NAD+): DM51_1025, DM51_505.
